SRR9206197.asm1 (Gibbons-Lab/2021_microbiome_course_data): One carbon pool by folate
Organism: an organism or community that the file does not name
3 reactions and 4 genes.
The model file names no subsystems; reactions are grouped by the subsystem or pathway that their identifiers have in BiGG, VMH, KEGG or MetaCyc, so a group may be only a fragment of its pathway.

- 7,8-Dihydrofolate + H+ + NADH -> NAD+ + 5,6,7,8-Tetrahydrofolate in the cytosol. Dihydrofolate reductase (NAD+) (EC 1.5.1.3), encoded by k141_162_213. KEGG R00936; MetaNetX MNXR97402.
- S Aminomethyldihydrolipoylprotein CH6NS2X + 5,6,7,8-Tetrahydrofolate -> Dihydrolipolprotein H2S2X + 5,10-Methylenetetrahydrofolate + Ammonium in the cytosol. Glycine cleavage complex (EC 2.1.2.10), encoded by k141_160_6 or (k141_160_6 and k141_41_4). KEGG R04125; MetaNetX MNXR100068.
- N1-(5-Phospho-D-ribosyl)glycinamide + H2O + 5,10-Methenyltetrahydrofolate -> N2-Formyl-N1-(5-phospho-D-ribosyl)glycinamide + 2 H+ + 5,6,7,8-Tetrahydrofolate in the cytosol. FGFT_1, encoded by k141_157_59.

Genes: k141_162_213, k141_157_59, k141_160_6, k141_41_4